One subsystem of Automatically generated from KEGG database (eljungqvist/eciGEL), a genome-scale metabolic model of an organism or community that the file does not name: 4 reactions and 1 gene.

- 2-Oxoglutarate + L-Leucine + 0.0662583 prot_AKU25964.1 => L-Glutamate + 4-Methyl-2-oxopentanoate in the cytosol. L-Leucine:2-oxoglutarate aminotransferase (EC 2.6.1.6, 2.6.1.42, 2.6.1.67), encoded by IB49_05190. Included by getKEGGModelForOrganism (using HMMs)
- L-Glutamate + 4-Methyl-2-oxopentanoate + 0.00461783 prot_AKU25964.1 => 2-Oxoglutarate + L-Leucine in the cytosol. L-Leucine:2-oxoglutarate aminotransferase (reversible) (EC 2.6.1.6, 2.6.1.42, 2.6.1.67), encoded by IB49_05190. Included by getKEGGModelForOrganism (using HMMs)
- 2-Oxoglutarate + L-Isoleucine + 0.00117775 prot_AKU25964.1 => L-Glutamate + (S)-3-Methyl-2-oxopentanoic acid in the cytosol. L-Isoleucine:2-oxoglutarate aminotransferase (EC 2.6.1.42), encoded by IB49_05190. Included by getKEGGModelForOrganism (using HMMs)
- L-Glutamate + (S)-3-Methyl-2-oxopentanoic acid + 0.0760266 prot_AKU25964.1 => 2-Oxoglutarate + L-Isoleucine in the cytosol. L-Isoleucine:2-oxoglutarate aminotransferase (reversible) (EC 2.6.1.42), encoded by IB49_05190. Included by getKEGGModelForOrganism (using HMMs)

Subsystem: Valine, leucine and isoleucine degradation, Valine, leucine and isoleucine biosynthesis, Glucosinolate biosynthesis